# Metabolic pathways - Leuconostoc kimchii (part 4 of 4)
KEGG pathway lki01100
Organism: Leuconostoc kimchii (Prokaryotes > Bacteria > Bacilli > Leuconostoc)
Derived from the reference map by orthology, which does not show that the pathway is active here.
Only part of this genome's gene assignments is listed here.

Further reactions
Undecaprenyl-diphospho-N-acetylmuramoyl-L-alanyl-D-glutamyl-meso-2,6-diaminopimeloyl-D-alanyl-D-alanine <=> Undecaprenyl-diphospho-N-acetylmuramoyl-(N-acetylglucosamine)-L-alanyl-D-glutamyl-meso-2,6-diaminopimeloyl-D-alanyl-D-alanine. Undecaprenyl-diphospho-N-acetylmuramoyl-L-alanyl-D-glutamyl-meso-2,6-diaminopimeloyl-D-alanyl-D-alanine + UDP-N-acetyl-alpha-D-glucosamine <=> Undecaprenyl-diphospho-N-acetylmuramoyl-(N-acetylglucosamine)-L-alanyl-D-glutamyl-meso-2,6-diaminopimeloyl-D-alanyl-D-alanine + UDP (R05032, EC 2.4.1.227). Catalysed by UDP-N-acetylglucosamine--N-acetylmuramyl-(pentapeptide) pyrophosphoryl-undecaprenol N-acetylglucosamine transferase: murG (LKI_02365).
Sucrose <=> D-Glucose + D-Fructose. Sucrose + H2O <=> D-Fructose + D-Glucose (R00801, EC 3.2.1.10). Catalysed by oligo-1,6-glucosidase: LKI_00785, LKI_10000.
Sucrose <=> D-Glucose 1-phosphate. Sucrose + Orthophosphate <=> D-Fructose + D-Glucose 1-phosphate (R00803, EC 2.4.1.7). Catalysed by sucrose phosphorylase: LKI_08370.
Sucrose <=> D-Fructose. Sucrose + Dextran <=> D-Fructose + Dextran (R02120, EC 2.4.1.5). Catalysed by dextransucrase: LKI_09980.
L-Arabinose <=> L-Ribulose (R01761, EC 5.3.1.4). Catalysed by L-arabinose isomerase: LKI_03235.
O-Succinyl-L-homoserine <=> 2-Oxobutanoate. O-Succinyl-L-homoserine + H2O <=> 2-Oxobutanoate + Succinate + Ammonia (R00999, EC 2.5.1.48). Catalysed by cystathionine gamma-synthase: LKI_07100.
O-Succinyl-L-homoserine <=> L-Homocysteine. O-Succinyl-L-homoserine + Hydrogen sulfide <=> L-Homocysteine + Succinate (R01288, EC 2.5.1.48). Catalysed by cystathionine gamma-synthase: LKI_07100.
Nicotinate D-ribonucleotide <=> Nicotinate. Nicotinate D-ribonucleotide + Diphosphate + ADP + Orthophosphate <=> Nicotinate + 5-Phospho-alpha-D-ribose 1-diphosphate + ATP + H2O + H+ (R01724, EC 6.3.4.21). Catalysed by nicotinate phosphoribosyltransferase: LKI_02545.
Nicotinate D-ribonucleotide <=> Nicotinate D-ribonucleoside. Nicotinate D-ribonucleotide + H2O <=> Nicotinate D-ribonucleoside + Orthophosphate (R03346, EC 3.1.3.5). Catalysed by 5'-nucleotidase: LKI_08530.
NAD+ <=> NADP+. ATP + NAD+ <=> ADP + NADP+ (R00104, EC 2.7.1.23). Catalysed by NAD+ kinase: ppnK (LKI_08740).
NAD+ <=> Nicotinamide. NAD+ + Histone N6-acetyl-L-lysine + H2O <=> Nicotinamide + Histone-L-lysine + O-Acetyl-ADP-ribose + H+ (R10633, EC 2.3.1.286). Catalysed by NAD-dependent protein deacetylase/lipoamidase: LKI_04890.
NAD+ <=> Nicotinamide. NAD+ + Protein N6-acetyl-L-lysine + H2O <=> Nicotinamide + Protein lysine + O-Acetyl-ADP-ribose + H+ (R10634, EC 2.3.1.286). Catalysed by NAD-dependent protein deacetylase/lipoamidase: LKI_04890.
dGDP <=> dGTP. dGTP + Pyruvate <=> dGDP + Phosphoenolpyruvate (R01858, EC 2.7.1.40). Catalysed by pyruvate kinase: LKI_09850.
dGDP <=> dGMP. ATP + dGMP <=> ADP + dGDP (R02090, EC 2.7.4.8). Catalysed by guanylate kinase: LKI_04780.
dCDP <=> dCMP. ATP + dCMP <=> ADP + dCDP (R01665, EC 2.7.4.25). Catalysed by CMP/dCMP kinase: LKI_09440.
L-Alanine <=> D-Alanine (R00401, EC 5.1.1.1). Catalysed by alanine racemase: LKI_04215, LKI_04810.
2,3-Dihydroxytoluene <=> 2-Hydroxy-6-keto-2,4-heptadienoate. 2,3-Dihydroxytoluene + Oxygen <=> 2-Hydroxy-6-keto-2,4-heptadienoate (R04089, EC 1.13.11.2). Catalysed by catechol 2,3-dioxygenase: LKI_04000.
Indole <=> L-Tryptophan. L-Serine + Indole <=> L-Tryptophan + H2O (R00674, EC 4.2.1.20). Catalysed by tryptophan synthase alpha chain: LKI_01080; tryptophan synthase beta chain: LKI_01100.
Pyridoxamine phosphate <=> Pyridoxamine. ATP + Pyridoxamine <=> ADP + Pyridoxamine phosphate (R02493, EC 2.7.1.35). Catalysed by pyridoxine kinase: LKI_01010.
D-Gluconic acid <=> 6-Phospho-D-gluconate. ATP + D-Gluconic acid <=> ADP + 6-Phospho-D-gluconate (R01737, EC 2.7.1.12). Catalysed by gluconokinase: LKI_02710.
2-Dehydro-3-deoxy-D-gluconate <=> (4S)-4,6-Dihydroxy-2,5-dioxohexanoate. 2-Dehydro-3-deoxy-D-gluconate + NAD+ <=> (4S)-4,6-Dihydroxy-2,5-dioxohexanoate + NADH + H+ (R01542, EC 1.1.1.127). Catalysed by 2-dehydro-3-deoxy-D-gluconate 5-dehydrogenase: LKI_00670.
O-Phospho-L-serine <=> L-Cysteine. O-Phospho-L-serine + Hydrogen sulfide <=> L-Cysteine + Orthophosphate (R07274, EC 2.5.1.47). Catalysed by cysteine synthase: LKI_03395.
Thiamine <=> 5-(2-Hydroxyethyl)-4-methylthiazole + 4-Amino-5-hydroxymethyl-2-methylpyrimidine. Thiamine + H2O <=> 4-Amino-5-hydroxymethyl-2-methylpyrimidine + 5-(2-Hydroxyethyl)-4-methylthiazole + H+ (R02133, EC 3.5.99.2). Catalysed by thiaminase (transcriptional activator TenA): LKI_00680.
N-Formyl-4-amino-5-aminomethyl-2-methylpyrimidine <=> 4-Amino-5-aminomethyl-2-methylpyrimidine. N-Formyl-4-amino-5-aminomethyl-2-methylpyrimidine + H2O <=> 4-Amino-5-aminomethyl-2-methylpyrimidine + Formate (R11313, EC 3.5.1.-). Catalysed by formylaminopyrimidine deformylase: LKI_00685.
4-Amino-5-aminomethyl-2-methylpyrimidine <=> 4-Amino-5-hydroxymethyl-2-methylpyrimidine. 4-Amino-5-aminomethyl-2-methylpyrimidine + H2O <=> 4-Amino-5-hydroxymethyl-2-methylpyrimidine + Ammonia (R09993, EC 3.5.99.2). Catalysed by thiaminase (transcriptional activator TenA): LKI_00680.
Thymidine <=> dTMP. ATP + Thymidine <=> ADP + dTMP (R01567, EC 2.7.1.21). Catalysed by thymidine kinase: LKI_07190.
Thymidine <=> dTMP. dTMP + H2O <=> Thymidine + Orthophosphate (R01569, EC 3.1.3.5). Catalysed by 5'-nucleotidase: LKI_08530.
7,8-Diaminononanoate <=> 8-Amino-7-(carboxyamino)nonanoate. 7,8-Diaminononanoate + CO2 <=> 8-Amino-7-(carboxyamino)nonanoate (R12933, EC 6.3.3.3). Catalysed by dethiobiotin synthetase: bioD.
Allantoate <=> (S)-Ureidoglycine. Allantoate + H2O <=> (S)-Ureidoglycine + Ammonia + CO2 (R02423, EC 3.5.3.9). Catalysed by allantoate deiminase: LKI_04030.
HCO3- <=> CO2. HCO3- + H+ <=> CO2 + H2O (R10092, EC 4.2.1.1). Catalysed by carbonic anhydrase: LKI_06310.
Tetrahydrobiopterin <=> 7,8-Dihydrobiopterin. Tetrahydrobiopterin + NADP+ <=> 7,8-Dihydrobiopterin + NADPH + H+ (R11765, EC 1.5.1.3). Catalysed by dihydrofolate reductase: LKI_09475.
Reduced FMN <=> FMN. Reduced FMN + NADP+ <=> FMN + NADPH + H+ (R05706, EC 1.5.1.39). Catalysed by FMN reductase [NAD(P)H]: LKI_07275.
5-Oxoproline <=> L-Glutamate. ATP + 5-Oxoproline + 2 H2O <=> ADP + Orthophosphate + L-Glutamate (R00251, EC 3.5.2.9). Catalysed by 5-oxoprolinase (ATP-hydrolysing) subunit A: LKI_00345.
myo-Inositol 4-phosphate <=> myo-Inositol. myo-Inositol 4-phosphate + H2O <=> myo-Inositol + Orthophosphate (R01186, EC 3.1.3.25). Catalysed by myo-inositol-1(or 4)-monophosphatase: LKI_09205.
Putrescine <=> N-Acetylputrescine. Acetyl-CoA + Putrescine <=> CoA + N-Acetylputrescine (R01154, EC 2.3.1.57). Catalysed by diamine N-acetyltransferase: LKI_07910.
3,4-Dihydroxymandelaldehyde <=> 3,4-Dihydroxyphenylethyleneglycol. 3,4-Dihydroxyphenylethyleneglycol + NAD+ <=> 3,4-Dihydroxymandelaldehyde + NADH + H+ (R04880, EC 1.1.1.1). Catalysed by acetaldehyde dehydrogenase / alcohol dehydrogenase: LKI_04135; alcohol dehydrogenase, propanol-preferring: LKI_04395.
3'-Phosphoadenylyl sulfate <=> Adenylyl sulfate. 3'-Phosphoadenylyl sulfate + H2O <=> Adenylyl sulfate + Orthophosphate (R00508, EC 3.1.3.7). Catalysed by bifunctional oligoribonuclease and PAP phosphatase NrnA: LKI_08390.
Galactitol <=> Galactitol 1-phosphate. Galactitol + Protein N(pi)-phospho-L-histidine <=> Galactitol 1-phosphate + Protein histidine (R05570, EC 2.7.1.200). Catalysed by galactitol PTS system EIIA component: LKI_08515; galactitol PTS system EIIB component: LKI_08525; galactitol PTS system EIIC component: LKI_08520.
D-Galactose <=> D-Tagatose (R13545, EC 5.3.1.4). Catalysed by L-arabinose isomerase: LKI_03235.
UDP-L-arabinose <=> UDP-L-arabinofuranose (R09009, EC 5.4.99.9). Catalysed by UDP-galactopyranose mutase: LKI_08930.
Lactose <=> alpha-D-Glucose + D-Galactose. Lactose + H2O <=> alpha-D-Glucose + D-Galactose (R01678, EC 3.2.1.23). Catalysed by beta-galactosidase: LKI_00730.
sn-Glycerol 3-phosphate <=> Glycerone phosphate. sn-Glycerol 3-phosphate + NAD+ <=> Glycerone phosphate + NADH + H+ (R00842, EC 1.1.1.94). Catalysed by glycerol-3-phosphate dehydrogenase (NAD(P)+): gpsA (LKI_08350).
sn-Glycerol 3-phosphate <=> Glycerone phosphate. sn-Glycerol 3-phosphate + NADP+ <=> Glycerone phosphate + NADPH + H+ (R00844, EC 1.1.1.94). Catalysed by glycerol-3-phosphate dehydrogenase (NAD(P)+): gpsA.
sn-Glycerol 3-phosphate <=> 1-Acyl-sn-glycerol 3-phosphate. Acyl phosphate + sn-Glycerol 3-phosphate <=> 1-Acyl-sn-glycerol 3-phosphate + Orthophosphate (R12241, EC 2.3.1.275). Catalysed by acyl phosphate:glycerol-3-phosphate acyltransferase: LKI_09090.
1,2-Diacyl-sn-glycerol <=> Phosphatidate. ATP + 1,2-Diacyl-sn-glycerol <=> ADP + Phosphatidate (R02240, EC 2.7.1.107). Catalysed by diacylglycerol kinase (ATP): LKI_07815.
1,2-Diacyl-sn-glycerol <=> 1,2-Diacyl-3-alpha-D-glucosyl-sn-glycerol. UDP-glucose + 1,2-Diacyl-sn-glycerol <=> UDP + 1,2-Diacyl-3-alpha-D-glucosyl-sn-glycerol (R10850, EC 2.4.1.337). Catalysed by 1,2-diacylglycerol 3-alpha-glucosyltransferase: LKI_05600.
1,2-Diacyl-3-alpha-D-glucosyl-sn-glycerol <=> alpha-Kojibiosyldiacylglycerol. UDP-glucose + 1,2-Diacyl-3-alpha-D-glucosyl-sn-glycerol <=> UDP + alpha-Kojibiosyldiacylglycerol (R05164, EC 2.4.1.208). Catalysed by 1,2-diacylglycerol-3-alpha-glucose alpha-1,2-glucosyltransferase: LKI_05605.
N-Acetyl-D-glucosamine 6-phosphate <=> D-Glucosamine 6-phosphate. N-Acetyl-D-glucosamine 6-phosphate + H2O <=> D-Glucosamine 6-phosphate + Acetate (R02059, EC 3.5.1.25). Catalysed by N-acetylglucosamine-6-phosphate deacetylase: LKI_07580.
Pectate <=> 4-(4-Deoxy-alpha-D-gluc-4-enuronosyl)-D-galacturonate. Pectate <=> 4-(4-Deoxy-alpha-D-gluc-4-enuronosyl)-D-galacturonate + Pectate (R02361, EC 4.2.2.2). Catalysed by pectate lyase: LKI_06180.
CDP-diacylglycerol <=> Phosphatidylglycerophosphate. CDP-diacylglycerol + sn-Glycerol 3-phosphate <=> CMP + Phosphatidylglycerophosphate (R01801, EC 2.7.8.5). Catalysed by CDP-diacylglycerol---glycerol-3-phosphate 3-phosphatidyltransferase: LKI_08285.
Phosphatidylglycerophosphate <=> Phosphatidylglycerol. Phosphatidylglycerophosphate + H2O <=> Phosphatidylglycerol + Orthophosphate (R02029, EC 3.1.3.27). Catalysed by phosphatidylglycerophosphatase: LKI_05680.
Cardiolipin <=> Phosphatidylglycerol. 2 Phosphatidylglycerol <=> Cardiolipin + Glycerol (R07390, EC 2.7.8.-). Catalysed by cardiolipin synthase A/B: LKI_08265.
D-Glucose 6-phosphate <=> D-Glucose. ATP + D-Glucose <=> ADP + D-Glucose 6-phosphate (R00299, EC 2.7.1.2). Catalysed by glucokinase: LKI_08910.
D-Glucose 6-phosphate <=> D-Fructose 6-phosphate (R00771, EC 5.3.1.9). Catalysed by glucose-6-phosphate isomerase: LKI_04985.
Lactosylceramide <=> Glucosylceramide. Lactosylceramide + H2O <=> Glucosylceramide + D-Galactose (R03355, EC 3.2.1.23). Catalysed by beta-galactosidase: LKI_00730.
Cys-Gly <=> Glycine + L-Cysteine. Cys-Gly + H2O <=> L-Cysteine + Glycine (R00899, EC 3.4.11.2). Catalysed by aminopeptidase N: LKI_02865.
R-S-Cysteinylglycine <=> S-Substituted L-cysteine. R-S-Cysteinylglycine + H2O <=> S-Substituted L-cysteine + Glycine (R04951, EC 3.4.11.2). Catalysed by aminopeptidase N: LKI_02865.
Glutathione disulfide <=> Glutathione. Hydrogen peroxide + 2 Glutathione <=> Glutathione disulfide + 2 H2O (R00274, EC 1.11.1.9). Catalysed by glutathione peroxidase: LKI_10095.
L-Asparagine <=> L-Aspartate. L-Asparagine + H2O <=> L-Aspartate + Ammonia (R00485, EC 3.5.1.1). Catalysed by L-asparaginase: LKI_09885.
ITP <=> IDP. ATP + IDP <=> ADP + ITP (R00722, EC 2.7.4.6). Catalysed by nucleoside-diphosphate kinase: LKI_08065.
Ethanol <=> Acetaldehyde. Ethanol + NAD+ <=> Acetaldehyde + NADH + H+ (R00754, EC 1.1.1.1). Catalysed by acetaldehyde dehydrogenase / alcohol dehydrogenase: LKI_04135; alcohol dehydrogenase, propanol-preferring: LKI_04395.
D-Ribose <=> D-Ribose 5-phosphate. ATP + D-Ribose <=> ADP + D-Ribose 5-phosphate (R01051, EC 2.7.1.15). Catalysed by ribokinase: LKI_01475, LKI_03340.
ADP-ribose <=> D-Ribose 5-phosphate. ADP-ribose + H2O <=> AMP + D-Ribose 5-phosphate (R01054, EC 3.6.1.13, 3.6.1.-). Catalysed by ADP-ribose diphosphatase: LKI_08960.
Butanal <=> Butanoyl-CoA. Butanal + CoA + NAD+ <=> Butanoyl-CoA + NADH + H+ (R01172, EC 1.2.1.10). Catalysed by acetaldehyde dehydrogenase / alcohol dehydrogenase: LKI_04135.
O-Acetyl-L-homoserine <=> L-Homocysteine. O-Acetyl-L-homoserine + Hydrogen sulfide <=> L-Homocysteine + Acetate (R01287, EC 2.5.1.49). Catalysed by O-acetylhomoserine (thiol)-lyase: LKI_07120.
2-Oxosuccinamate <=> Oxaloacetate. 2-Oxosuccinamate + H2O <=> Oxaloacetate + Ammonia (R00348, EC 3.5.1.3). Catalysed by omega-amidase: LKI_02985.
Acyl-[acyl-carrier protein] <=> trans-2,3-Dehydroacyl-[acyl-carrier protein]. Acyl-[acyl-carrier protein] + NADP+ <=> trans-2,3-Dehydroacyl-[acyl-carrier protein] + NADPH + H+ (R01404, EC 1.3.1.10). Catalysed by enoyl-[acyl-carrier protein] reductase I: LKI_04040.
Deoxycytidine <=> dCMP. dCMP + H2O <=> Deoxycytidine + Orthophosphate (R01664, EC 3.1.3.5). Catalysed by 5'-nucleotidase: LKI_08530.
O-Acetyl-L-homoserine <=> L-Homoserine. Acetyl-CoA + L-Homoserine <=> CoA + O-Acetyl-L-homoserine (R01776, EC 2.3.1.31). Catalysed by homoserine O-succinyltransferase/O-acetyltransferase: LKI_07095.
O-Acetyl-L-homoserine <=> L-Homocysteine. O-Acetyl-L-homoserine + Thiosulfate + Thioredoxin + H+ <=> L-Homocysteine + Sulfite + Thioredoxin disulfide + Acetate (R02026). Catalysed by cystathionine gamma-synthase: LKI_07100; O-acetylhomoserine (thiol)-lyase: LKI_07120.
Nicotinamide-beta-riboside <=> Nicotinamide D-ribonucleotide. Nicotinamide D-ribonucleotide + H2O <=> Nicotinamide-beta-riboside + Orthophosphate (R02323, EC 3.1.3.5). Catalysed by 5'-nucleotidase: LKI_08530.
Nicotinamide D-ribonucleotide <=> NAD+. ATP + Nicotinamide D-ribonucleotide <=> Diphosphate + NAD+ (R00137, EC 2.7.7.1, 2.7.7.18). Catalysed by nicotinate-nucleotide adenylyltransferase: LKI_05695; HTH-type transcriptional regulator, transcriptional repressor of NAD biosynthesis genes: LKI_02495.
Nicotinamide D-ribonucleotide <=> Nicotinamide. Nicotinamide D-ribonucleotide + Diphosphate <=> Nicotinamide + 5-Phospho-alpha-D-ribose 1-diphosphate (R01271, EC 2.4.2.12). Catalysed by nicotinamide phosphoribosyltransferase: LKI_08835.
Nicotinamide-beta-riboside <=> Nicotinamide D-ribonucleotide. ATP + Nicotinamide-beta-riboside <=> ADP + Nicotinamide D-ribonucleotide (R02324, EC 2.7.1.22). Catalysed by HTH-type transcriptional regulator, transcriptional repressor of NAD biosynthesis genes: LKI_02495.
Deoxycytidine <=> Deoxyuridine. Deoxycytidine + H2O <=> Deoxyuridine + Ammonia (R02485, EC 3.5.4.5). Catalysed by cytidine deaminase: LKI_05455.
Deoxyuridine <=> dUMP. ATP + Deoxyuridine <=> ADP + dUMP (R02099, EC 2.7.1.21). Catalysed by thymidine kinase: LKI_07190.
Deoxyuridine <=> dUMP. dUMP + H2O <=> Deoxyuridine + Orthophosphate (R02102, EC 3.1.3.5). Catalysed by 5'-nucleotidase: LKI_08530.
(R)-S-Lactoylglutathione <=> Methylglyoxal. (R)-S-Lactoylglutathione <=> Glutathione + Methylglyoxal (R02530, EC 4.4.1.5). Catalysed by lactoylglutathione lyase: LKI_05480.
beta-D-Fructose 6-phosphate <=> alpha-D-Glucose 6-phosphate. alpha-D-Glucose 6-phosphate <=> beta-D-Fructose 6-phosphate (R02740, EC 5.3.1.9). Catalysed by glucose-6-phosphate isomerase: LKI_04985.
2-Deoxy-D-ribose 5-phosphate <=> Deoxyribose. 2-Deoxy-D-ribose 5-phosphate + ADP <=> Deoxyribose + ATP (R02750, EC 2.7.1.15). Catalysed by ribokinase: LKI_01475, LKI_03340.
3-Oxoacyl-[acyl-carrier protein] <=> (3R)-3-Hydroxyacyl-[acyl-carrier protein]. (3R)-3-Hydroxyacyl-[acyl-carrier protein] + NADP+ <=> 3-Oxoacyl-[acyl-carrier protein] + NADPH + H+ (R02767, EC 1.1.1.100). Catalysed by 3-oxoacyl-[acyl-carrier protein] reductase: fabG, LKI_10080.
(3R)-3-Hydroxyacyl-[acyl-carrier protein] <=> trans-2,3-Dehydroacyl-[acyl-carrier protein]. (3R)-3-Hydroxyacyl-[acyl-carrier protein] <=> trans-2,3-Dehydroacyl-[acyl-carrier protein] + H2O (R10208, EC 4.2.1.59). Catalysed by 3-hydroxyacyl-[acyl-carrier-protein] dehydratase: LKI_05295.
UDP-N-acetylmuramoyl-L-alanine <=> UDP-N-acetylmuramoyl-L-alanyl-D-glutamate. ATP + UDP-N-acetylmuramoyl-L-alanine + D-Glutamate <=> ADP + Orthophosphate + UDP-N-acetylmuramoyl-L-alanyl-D-glutamate (R02783, EC 6.3.2.9). Catalysed by UDP-N-acetylmuramoylalanine--D-glutamate ligase: murD (LKI_02370).
UDP-N-acetylmuramoyl-L-alanyl-gamma-D-glutamyl-L-lysine <=> UDPMurNAc(oyl-L-Ala-D-gamma-Glu-L-Lys-D-Ala-D-Ala). ATP + UDP-N-acetylmuramoyl-L-alanyl-gamma-D-glutamyl-L-lysine + D-Alanyl-D-alanine <=> ADP + Orthophosphate + UDPMurNAc(oyl-L-Ala-D-gamma-Glu-L-Lys-D-Ala-D-Ala) (R04573, EC 6.3.2.10). Catalysed by UDP-N-acetylmuramoyl-tripeptide--D-alanyl-D-alanine ligase: LKI_05520.
UDPMurNAc(oyl-L-Ala-D-gamma-Glu-L-Lys-D-Ala-D-Ala) <=> MurAc(oyl-L-Ala-D-gamma-Glu-L-Lys-D-Ala-D-Ala)-diphospho-undecaprenol. UDPMurNAc(oyl-L-Ala-D-gamma-Glu-L-Lys-D-Ala-D-Ala) + di-trans,poly-cis-Undecaprenyl phosphate <=> UMP + MurAc(oyl-L-Ala-D-gamma-Glu-L-Lys-D-Ala-D-Ala)-diphospho-undecaprenol (R05629, EC 2.7.8.13). Catalysed by phospho-N-acetylmuramoyl-pentapeptide-transferase: LKI_02375.
MurAc(oyl-L-Ala-D-gamma-Glu-L-Lys-D-Ala-D-Ala)-diphospho-undecaprenol <=> Undecaprenyl-diphospho-N-acetylmuramoyl-(N-acetylglucosamine)-L-alanyl-gamma-D-glutamyl-L-lysyl-D-alanyl-D-alanine. MurAc(oyl-L-Ala-D-gamma-Glu-L-Lys-D-Ala-D-Ala)-diphospho-undecaprenol + UDP-N-acetyl-alpha-D-glucosamine <=> Undecaprenyl-diphospho-N-acetylmuramoyl-(N-acetylglucosamine)-L-alanyl-gamma-D-glutamyl-L-lysyl-D-alanyl-D-alanine + UDP (R05662, EC 2.4.1.227). Catalysed by UDP-N-acetylglucosamine--N-acetylmuramyl-(pentapeptide) pyrophosphoryl-undecaprenol N-acetylglucosamine transferase: murG.
Undecaprenyl-diphospho-N-acetylmuramoyl-(N-acetylglucosamine)-L-alanyl-gamma-D-glutamyl-L-lysyl-D-alanyl-D-alanine <=> Undecaprenyl-diphospho-N-acetylmuramoyl-(N-acetylglucosamine)-L-alanyl-D-isoglutaminyl-L-lysyl-D-alanyl-D-alanine. ATP + Undecaprenyl-diphospho-N-acetylmuramoyl-(N-acetylglucosamine)-L-alanyl-gamma-D-glutamyl-L-lysyl-D-alanyl-D-alanine + Ammonia <=> ADP + Orthophosphate + Undecaprenyl-diphospho-N-acetylmuramoyl-(N-acetylglucosamine)-L-alanyl-D-isoglutaminyl-L-lysyl-D-alanyl-D-alanine (R05030, EC 6.3.5.13). Catalysed by lipid II isoglutaminyl synthase (glutamine-hydrolysing): LKI_07175; lipid II isoglutaminyl synthase (glutamine-hydrolysing): LKI_07180.
Undecaprenyl-diphospho-N-acetylmuramoyl-(N-acetylglucosamine)-L-alanyl-gamma-D-glutamyl-L-lysyl-D-alanyl-D-alanine <=> Undecaprenyl-diphospho-N-acetylmuramoyl-(N-acetylglucosamine)-L-alanyl-gamma-D-glutamyl-L-lysyl-(L-alanyl)-D-alanyl-D-alanine. L-Alanyl-tRNA + Undecaprenyl-diphospho-N-acetylmuramoyl-(N-acetylglucosamine)-L-alanyl-gamma-D-glutamyl-L-lysyl-D-alanyl-D-alanine <=> tRNA(Ala) + Undecaprenyl-diphospho-N-acetylmuramoyl-(N-acetylglucosamine)-L-alanyl-gamma-D-glutamyl-L-lysyl-(L-alanyl)-D-alanyl-D-alanine (R08779, EC 2.3.2.10). Catalysed by serine/alanine adding enzyme: LKI_07255.
Undecaprenyl-diphospho-N-acetylmuramoyl-(N-acetylglucosamine)-L-alanyl-gamma-D-glutamyl-L-lysyl-(L-alanyl)-D-alanyl-D-alanine <=> Undecaprenyl-diphospho-N-acetylmuramoyl-(N-acetylglucosamine)-L-alanyl-gamma-D-glutamyl-L-lysyl-(L-alanyl-L-alanyl)-D-alanyl-D-alanine. L-Alanyl-tRNA + Undecaprenyl-diphospho-N-acetylmuramoyl-(N-acetylglucosamine)-L-alanyl-gamma-D-glutamyl-L-lysyl-(L-alanyl)-D-alanyl-D-alanine <=> tRNA(Ala) + Undecaprenyl-diphospho-N-acetylmuramoyl-(N-acetylglucosamine)-L-alanyl-gamma-D-glutamyl-L-lysyl-(L-alanyl-L-alanyl)-D-alanyl-D-alanine (R08780, EC 2.3.2.-). Catalysed by alanine adding enzyme: LKI_04855.
Pantetheine <=> Pantetheine 4'-phosphate. ATP + Pantetheine <=> ADP + Pantetheine 4'-phosphate (R02971, EC 2.7.1.33). Catalysed by type I pantothenate kinase: LKI_06405.
3-Mercaptolactate <=> Mercaptopyruvate. 3-Mercaptolactate + NAD+ <=> Mercaptopyruvate + NADH + H+ (R03104, EC 1.1.1.27). Catalysed by L-lactate dehydrogenase: LKI_06135.
UDP-N-acetylmuramoyl-L-alanine <=> UDP-N-acetylmuramate. ATP + UDP-N-acetylmuramate + L-Alanine <=> ADP + Orthophosphate + UDP-N-acetylmuramoyl-L-alanine (R03193, EC 6.3.2.8). Catalysed by UDP-N-acetylmuramate--alanine ligase: LKI_08985.
O-Acetyl-L-homoserine <=> L-Cystathionine. O-Acetyl-L-homoserine + L-Cysteine <=> L-Cystathionine + Acetate (R03217, EC 2.5.1.48). Catalysed by cystathionine gamma-synthase: LKI_07100.
2-Carboxy-2,5-dihydro-5-oxofuran-2-acetate <=> 2-Oxo-2,3-dihydrofuran-5-acetate. 2-Carboxy-2,5-dihydro-5-oxofuran-2-acetate <=> 2-Oxo-2,3-dihydrofuran-5-acetate + CO2 (R03470, EC 4.1.1.44). Catalysed by 4-carboxymuconolactone decarboxylase: LKI_03620.
2',3'-Cyclic AMP <=> 3'-AMP. 2',3'-Cyclic AMP + H2O <=> 3'-AMP (R03537, EC 3.1.4.16). Catalysed by 2',3'-cyclic-nucleotide 2'-phosphodiesterase / 3'-nucleotidase: LKI_06385.
3'-AMP <=> Adenosine. 3'-AMP + H2O <=> Adenosine + Orthophosphate (R01562, EC 3.1.3.6). Catalysed by 2',3'-cyclic-nucleotide 2'-phosphodiesterase / 3'-nucleotidase: LKI_06385.
2',3'-Cyclic UMP <=> 3'-UMP. 2',3'-Cyclic UMP + H2O <=> 3'-UMP (R03538, EC 3.1.4.16). Catalysed by 2',3'-cyclic-nucleotide 2'-phosphodiesterase / 3'-nucleotidase: LKI_06385.
3'-UMP <=> Uridine. 3'-UMP + H2O <=> Uridine + Orthophosphate (R01877, EC 3.1.3.6). Catalysed by 2',3'-cyclic-nucleotide 2'-phosphodiesterase / 3'-nucleotidase: LKI_06385.
Carbamate <=> Carbamoyl phosphate. ATP + Carbamate <=> ADP + Carbamoyl phosphate (R01395, EC 6.3.5.5). Catalysed by carbamoyl-phosphate synthase large subunit: carB; carbamoyl-phosphate synthase small subunit: LKI_09060.
L-Selenocysteine <=> L-Alanine + Hydrogen selenide. L-Selenocysteine + Reduced acceptor <=> Hydrogen selenide + L-Alanine + Acceptor (R03599, EC 4.4.1.16). Catalysed by cysteine desulfurase / selenocysteine lyase: LKI_07020.
Phylloquinone <=> Phylloquinol. Phylloquinone + NADH + H+ <=> Phylloquinol + NAD+ (R03816, EC 1.6.5.2). Catalysed by NAD(P)H dehydrogenase (quinone): LKI_06055.
Glutaminyl-tRNA <=> L-Glutamyl-tRNA(Gln). Glutaminyl-tRNA + L-Glutamate + Orthophosphate + ADP <=> L-Glutamyl-tRNA(Gln) + L-Glutamine + ATP + H2O (R03905, EC 6.3.5.7). Catalysed by aspartyl-tRNA(Asn)/glutamyl-tRNA(Gln) amidotransferase subunit A: LKI_07805; aspartyl-tRNA(Asn)/glutamyl-tRNA(Gln) amidotransferase subunit B: LKI_07810; aspartyl-tRNA(Asn)/glutamyl-tRNA(Gln) amidotransferase subunit C: LKI_07800.
L-Glutamyl-tRNA(Gln) <=> L-Glutamate. ATP + L-Glutamate + tRNA(Gln) <=> AMP + Diphosphate + L-Glutamyl-tRNA(Gln) (R03651, EC 6.1.1.24). Catalysed by nondiscriminating glutamyl-tRNA synthetase: LKI_04385.
2',3'-Cyclic CMP <=> 3'-CMP. 2',3'-Cyclic CMP + H2O <=> 3'-CMP (R03929, EC 3.1.4.16). Catalysed by 2',3'-cyclic-nucleotide 2'-phosphodiesterase / 3'-nucleotidase: LKI_06385.
3'-CMP <=> Cytidine. 3'-CMP + H2O <=> Cytidine + Orthophosphate (R02370, EC 3.1.3.6). Catalysed by 2',3'-cyclic-nucleotide 2'-phosphodiesterase / 3'-nucleotidase: LKI_06385.
L-Selenocysteine <=> L-Selenocystathionine. O-Phosphorylhomoserine + L-Selenocysteine <=> L-Selenocystathionine + Orthophosphate (R04944, EC 2.5.1.48). Catalysed by cystathionine gamma-synthase: LKI_07100.
Selenohomocysteine <=> L-Selenomethionine. Selenohomocysteine + 5-Methyltetrahydropteroyltri-L-glutamate <=> L-Selenomethionine + Tetrahydropteroyltri-L-glutamate (R09365, EC 2.1.1.14). Catalysed by 5-methyltetrahydropteroyltriglutamate--homocysteine methyltransferase: LKI_02220.
L-Selenomethionine <=> Selenomethionyl-tRNA(Met). ATP + L-Selenomethionine + tRNA(Met) <=> AMP + Diphosphate + Selenomethionyl-tRNA(Met) (R04773, EC 6.1.1.10). Catalysed by methionyl-tRNA synthetase: LKI_05215.
L-Selenocysteine <=> L-Selenocystathionine. O-Succinyl-L-homoserine + L-Selenocysteine <=> L-Selenocystathionine + Succinate (R04946, EC 2.5.1.48). Catalysed by cystathionine gamma-synthase: LKI_07100.
2',3'-Cyclic GMP <=> Guanosine 3'-phosphate. 2',3'-Cyclic GMP + H2O <=> Guanosine 3'-phosphate (R05135, EC 3.1.4.16). Catalysed by 2',3'-cyclic-nucleotide 2'-phosphodiesterase / 3'-nucleotidase: LKI_06385.
Guanosine 3'-phosphate <=> Guanosine. Guanosine 3'-phosphate + H2O <=> Guanosine + Orthophosphate (R02148, EC 3.1.3.6). Catalysed by 2',3'-cyclic-nucleotide 2'-phosphodiesterase / 3'-nucleotidase: LKI_06385.
trans-3-Chloroallyl aldehyde <=> trans-3-Chloro-2-propene-1-ol. trans-3-Chloro-2-propene-1-ol + NAD+ <=> trans-3-Chloroallyl aldehyde + NADH + H+ (R05233, EC 1.1.1.1). Catalysed by acetaldehyde dehydrogenase / alcohol dehydrogenase: LKI_04135; alcohol dehydrogenase, propanol-preferring: LKI_04395.
cis-3-Chloroallyl aldehyde <=> cis-3-Chloro-2-propene-1-ol. cis-3-Chloro-2-propene-1-ol + NAD+ <=> cis-3-Chloroallyl aldehyde + NADH + H+ (R05234, EC 1.1.1.1). Catalysed by acetaldehyde dehydrogenase / alcohol dehydrogenase: LKI_04135; alcohol dehydrogenase, propanol-preferring: LKI_04395.
4-Chlorocatechol <=> 5-Chloro-2-hydroxymuconic semialdehyde. 4-Chlorocatechol + Oxygen <=> 5-Chloro-2-hydroxymuconic semialdehyde (R05406, EC 1.13.11.2). Catalysed by catechol 2,3-dioxygenase: LKI_04000.
(R)-Lipoate <=> Lipoyl-AMP. ATP + (R)-Lipoate <=> Diphosphate + Lipoyl-AMP (R07770, EC 6.3.1.20). Catalysed by lipoate---protein ligase: LKI_02955.
N-Acetyl-D-galactosamine <=> N-Acetyl-D-galactosamine 6-phosphate. N-Acetyl-D-galactosamine + Protein N(pi)-phospho-L-histidine <=> N-Acetyl-D-galactosamine 6-phosphate + Protein histidine (R08366, EC 2.7.1.-). Catalysed by N-acetylgalactosamine PTS system EIIA component: LKI_09950.
D-Galactosamine <=> D-Galactosamine 6-phosphate. D-Galactosamine + Protein N(pi)-phospho-L-histidine <=> D-Galactosamine 6-phosphate + Protein histidine (R08367, EC 2.7.1.-). Catalysed by N-acetylgalactosamine PTS system EIIA component: LKI_09950.
(S)-2-Aminobutanoate <=> 2-Oxobutanoate. (S)-2-Aminobutanoate + 2-Oxoglutarate <=> 2-Oxobutanoate + L-Glutamate (R10991, EC 2.6.1.42). Catalysed by branched-chain amino acid aminotransferase: LKI_09360.
(S)-2-Aminobutanoate <=> gamma-L-Glutamyl-L-2-aminobutyrate. ATP + L-Glutamate + (S)-2-Aminobutanoate <=> ADP + Orthophosphate + gamma-L-Glutamyl-L-2-aminobutyrate (R10993, EC 6.3.2.2). Catalysed by glutamate---cysteine ligase: LKI_03690.
(R)-Lipoate <=> Enzyme N6-(lipoyl)lysine. ATP + (R)-Lipoate + [Lipoyl-carrier protein]-L-lysine <=> Protein N6-(lipoyl)lysine + AMP + Diphosphate (R11143, EC 6.3.1.20). Catalysed by lipoate---protein ligase: LKI_02955.
Isomaltose <=> D-Glucose. Isomaltose + H2O <=> alpha-D-Glucose + D-Glucose (R01718, EC 3.2.1.10). Catalysed by oligo-1,6-glucosidase: LKI_00785, LKI_10000.
Acyl-[acyl-carrier protein] <=> Acyl phosphate. Acyl-[acyl-carrier protein] + Orthophosphate <=> Acyl phosphate + Acyl-carrier protein (R12240, EC 2.3.1.274). Catalysed by phosphate acyltransferase: LKI_02785.
(R)-Lipoate <=> Lipoylprotein. ATP + (R)-Lipoate + Glycine cleavage system H <=> Lipoylprotein + AMP + Diphosphate (R12433, EC 6.3.1.20). Catalysed by lipoate---protein ligase: LKI_02955.
Dihydrolipoate <=> Dihydrolipoyl-AMP. ATP + Dihydrolipoate <=> Dihydrolipoyl-AMP + Diphosphate (R12434). Catalysed by lipoate---protein ligase: LKI_02955.
Acyl-[acyl-carrier protein] + Malonyl-[acyl-carrier protein] <=> 3-Oxoacyl-[acyl-carrier protein] + CO2 + Acyl-carrier protein (R02768, EC 2.3.1.179). Catalysed by 3-oxoacyl-[acyl-carrier-protein] synthase II: LKI_05285.

Other genes on the map
LKI_06325: F-type H+-transporting ATPase subunit a [K02108]
LKI_06335: F-type H+-transporting ATPase subunit b [K02109]
LKI_06330: F-type H+-transporting ATPase subunit c [K02110]
LKI_06345: F-type H+/Na+-transporting ATPase subunit alpha [K02111; EC 7.1.2.2, 7.2.2.1]
LKI_06355: F-type H+/Na+-transporting ATPase subunit beta [K02112; EC 7.1.2.2, 7.2.2.1]
LKI_06340: F-type H+-transporting ATPase subunit delta [K02113]
LKI_06360: F-type H+-transporting ATPase subunit epsilon [K02114]
LKI_06350: F-type H+-transporting ATPase subunit gamma [K02115]
LKI_04980: glucosamine-6-phosphate deaminase [K02564; EC 3.5.99.6]
LKI_06660: NADH:quinone reductase (non-electrogenic) [K03885; EC 1.6.5.9]
LKI_01665: penicillin-binding protein 1A [K05366; EC 2.4.99.28, 3.4.16.4]
LKI_04975: D-alanyl-D-alanine carboxypeptidase [K07258; EC 3.4.16.4]
LKI_06970: serine-type D-Ala-D-Ala carboxypeptidase [K07260; EC 3.4.17.14]
LKI_02380: penicillin-binding protein 2B [K08724]
LKI_02980: aminotransferase [K08969; EC 2.6.1.117]
LKI_01280: penicillin-binding protein 2A [K12555; EC 2.4.99.28, 3.4.16.4]
LKI_02700: thiosulfate dehydrogenase (quinone) large subunit [K16937; EC 1.8.5.2]
LKI_05055: penicillin-binding protein A [K21465]

Modules complete in this genome
Cysteine biosynthesis, serine => cysteine (M00021)
Tryptophan biosynthesis, chorismate => tryptophan (M00023)
C10-C20 isoprenoid biosynthesis, bacteria (M00364)
Ornithine biosynthesis, glutamate => ornithine (M00028)
De novo purine biosynthesis, PRPP + glutamine => IMP (M00048)
Adenine ribonucleotide biosynthesis, IMP => ADP,ATP (M00049)
Pyrimidine ribonucleotide biosynthesis, UMP => UDP/UTP,CDP/CTP (M00052)
Deoxyribonucleotide biosynthesis, ADP/GDP/CDP/UDP => dATP/dGTP/dCTP/dUTP (M00053)
C1-unit interconversion, prokaryotes (M00140)
Glycolysis, core module involving three-carbon compounds (M00002)
Menaquinone biosynthesis, chorismate (+ polyprenyl-PP) => menaquinol (M00116)
Proline biosynthesis, glutamate => proline (M00015)
Threonine biosynthesis, aspartate => homoserine => threonine (M00018)
Coenzyme A biosynthesis, pantothenate => CoA (M00120)
UDP-Glc biosynthesis, Glc => UDP-Glc (M00549)
Galactose degradation, Leloir pathway, galactose => alpha-D-glucose-1P (M00632)
UDP-Gal biosynthesis, Gal => UDP-Gal (M00554)
F-type ATPase, prokaryotes and chloroplasts (M00157)
Phosphate acetyltransferase-acetate kinase pathway, acetyl-CoA => acetate (M00579)
Leucine biosynthesis, 2-oxoisovalerate => 2-oxoisocaproate (M00432)
Fatty acid biosynthesis, elongation (M00083)
Pyruvate oxidation, pyruvate => acetyl-CoA (M00307)
Arginine biosynthesis, ornithine => arginine (M00844)
dTDP-L-Rha biosynthesis, Glc-1P => dTDP-L-Rha (M00793)
Pyrimidine deoxyribonucleotide biosynthesis, UDP => dTTP (M00938)
UDP-GlcNAc biosynthesis, prokaryotes, Fru-6P => UDP-GlcNAc (M00909)
Thiamine salvage pathway, HMP/HET => TMP (M00899)
UDP-MurNAc biosynthesis, Fru-6P => UDP-MurNAc (M00995)
UDP-Galf biosynthesis, UDP-Glc => UDP-Galf (M01004)

Related pathways
Glycolysis / Gluconeogenesis; Citrate cycle (TCA cycle); Pentose phosphate pathway; Pentose and glucuronate interconversions; Fructose and mannose metabolism; Galactose metabolism; Fatty acid biosynthesis; Mycolic acid biosynthesis; Ubiquinone and other terpenoid-quinone biosynthesis; Oxidative phosphorylation; Arginine biosynthesis; Purine metabolism; Pyrimidine metabolism; Alanine, aspartate and glutamate metabolism; Glycine, serine and threonine metabolism; Monobactam biosynthesis; Cysteine and methionine metabolism; Valine, leucine and isoleucine degradation; Valine, leucine and isoleucine biosynthesis; Lysine biosynthesis; Lysine degradation; Arginine and proline metabolism; Carbapenem biosynthesis; Histidine metabolism; Tyrosine metabolism; Phenylalanine metabolism; Benzoate degradation; Phenylalanine, tyrosine and tryptophan biosynthesis; Novobiocin biosynthesis; Taurine and hypotaurine metabolism; Selenocompound metabolism; Cyanoamino acid metabolism; D-Amino acid metabolism; Glutathione metabolism; Starch and sucrose metabolism; Other glycan degradation; Amino sugar and nucleotide sugar metabolism; Streptomycin biosynthesis; Polyketide sugar unit biosynthesis; Acarbose and validamycin biosynthesis; Lipopolysaccharide biosynthesis; O-Antigen nucleotide sugar biosynthesis; Exopolysaccharide biosynthesis; Peptidoglycan biosynthesis; Teichoic acid biosynthesis; Glycerolipid metabolism; Inositol phosphate metabolism; Glycerophospholipid metabolism; Arabinogalactan biosynthesis - Mycobacterium; Pyruvate metabolism; Dioxin degradation; Xylene degradation; Chloroalkane and chloroalkene degradation; Naphthalene degradation; Glyoxylate and dicarboxylate metabolism; Propanoate metabolism; Butanoate metabolism; C5-Branched dibasic acid metabolism; One carbon pool by folate; Methane metabolism; Carbon fixation by Calvin cycle; Other carbon fixation pathways; Thiamine metabolism; Riboflavin metabolism; Vitamin B6 metabolism; Nicotinate and nicotinamide metabolism; Pantothenate and CoA biosynthesis; Biotin metabolism; Lipoic acid metabolism; Folate biosynthesis; Porphyrin metabolism; Terpenoid backbone biosynthesis; Nitrogen metabolism; Sulfur metabolism
